Glycerophospholipid metabolism in Levilactobacillus senmaizukei DSM 21775 = NBRC 103853
Subsystem of Lactobacillus senmaizukei DSM 21775 = NBRC 103853 (Tjmoutinho/Lactobacillus), a genome-scale metabolic model of Levilactobacillus senmaizukei DSM 21775 = NBRC 103853. It holds 9 reactions and 9 genes.
The model file names no subsystems; reactions are grouped by the subsystem or pathway that their identifiers have in BiGG, VMH, KEGG or MetaCyc, so a group may be only a fragment of its pathway.

1. Serine-phosphoethanolamine ethanolaminephosphohydrolase (rxn02026_c), EC 3.1.4.13
   H2O + Serine phosphoethanolamine <-> L-Serine + H+ + Phosphoethanolamine  (cytosol)
   Genes: 1423803_._3_._peg_._1267

2. CTP:ethanolamine-phosphate cytidylyltransferase (rxn01479_c), EC 2.7.7.14
   CTP + Phosphoethanolamine <-> PPi + CDPethanolamine  (cytosol)
   Genes: 1423803_._3_._peg_._725

3. sn-Glycero-3-phosphocholine glycerophosphohydrolase (rxn00758_c), EC 3.1.4.2, 3.1.4.46
   H2O + Glycerophosphocholine -> H+ + Glycerol-3-phosphate + Choline  (cytosol)
   Genes: 1423803_._3_._peg_._534 or 1423803_._3_._peg_._571 or 1423803_._3_._peg_._789

4. sn-Glycerol-3-phosphate:NADP+ 2-oxidoreductase (rxn00612_c), EC 1.1.1.94
   NADP + Glycerol-3-phosphate <-> NADPH + H+ + Glycerone-phosphate  (cytosol)
   Genes: 1423803_._3_._peg_._1948 or 1423803_._3_._peg_._1948

5. sn-Glycerol-3-phosphate:NAD+ 2-oxidoreductase (rxn00611_c), EC 1.1.1.8, 1.1.1.94
   NAD + Glycerol-3-phosphate <-> NADH + H+ + Glycerone-phosphate  (cytosol)
   Genes: 1423803_._3_._peg_._1948 or 1423803_._3_._peg_._1948

6. sn-Glycero-3-phosphoethanolamine glycerophosphohydrolase (rxn01073_c), EC 3.1.4.2, 3.1.4.46
   H2O + Glycerophosphoethanolamine <-> H+ + Glycerol-3-phosphate + Aminoethanol  (cytosol)
   Genes: 1423803_._3_._peg_._534 or 1423803_._3_._peg_._571 or 1423803_._3_._peg_._789

7. CTP:sn-glycerol-3-phosphate cytidylyltransferase (rxn00621_c), EC 2.7.7.39
   CTP + Glycerol-3-phosphate <-> PPi + CDPglycerol  (cytosol)
   Genes: 1423803_._3_._peg_._813

8. ethanolamine ammonia-lyase (acetaldehyde-forming) (rxn00539_c), EC 4.3.1.7
   Aminoethanol <-> NH3 + Acetaldehyde  (cytosol)
   Genes: 1423803_._3_._peg_._1319

9. ATP:choline phosphotransferase (rxn00751_c), EC 2.7.1.32
   ATP + Choline <-> ADP + H+ + Phosphocholine  (cytosol)
   Genes: 1423803_._3_._peg_._2166

Genes: 1423803_._3_._peg_._1319, 1423803_._3_._peg_._1948, 1423803_._3_._peg_._1267, 1423803_._3_._peg_._534, 1423803_._3_._peg_._571, 1423803_._3_._peg_._789, 1423803_._3_._peg_._725, 1423803_._3_._peg_._2166, 1423803_._3_._peg_._813